A KEGG organism pathway
Organism: Acinetobacter sp. LUNF3 (Prokaryotes > Bacteria > other Gammaproteobacteria > Acinetobacter)
Projected from a reference pathway through KEGG orthologs, so not all of it need apply to this organism.
Only part of this genome's gene assignments is listed here.

[Reaction sequence 1 (genes listed for only part of it)]
1) Pyruvate => (R)-2-Methylmalate. Reaction R07399.
2) (R)-2-Methylmalate <=> 2-Methylmaleate. (R)-2-Methylmalate <=> 2-Methylmaleate + H2O (R03896, EC 4.2.1.35). Catalysed by 3-isopropylmalate/(R)-2-methylmalate dehydratase large subunit: leuC (MN200_02355); 3-isopropylmalate/(R)-2-methylmalate dehydratase small subunit: leuD (MN200_02360).
3) 2-Methylmaleate <=> D-erythro-3-Methylmalate. 2-Methylmaleate + H2O <=> D-erythro-3-Methylmalate (R03898, EC 4.2.1.35). Catalysed by 3-isopropylmalate/(R)-2-methylmalate dehydratase large subunit: leuC; 3-isopropylmalate/(R)-2-methylmalate dehydratase small subunit: leuD.
4) D-erythro-3-Methylmalate <=> 2-Oxobutanoate. 2-Oxobutanoate + CO2 + NADH + H+ <=> D-erythro-3-Methylmalate + NAD+ (R00994, EC 1.1.1.85). Catalysed by 3-isopropylmalate dehydrogenase: leuB (MN200_02370).

[Further reactions]
Pyruvate => (S)-2-Acetolactate. (S)-2-Acetolactate + CO2 <=> 2 Pyruvate (R00226, EC 2.2.1.6). Catalysed by acetolactate synthase I/III small subunit: ilvN (MN200_13595).
Itaconate <=> Itaconyl-CoA. ATP + Itaconate + CoA <=> ADP + Orthophosphate + Itaconyl-CoA (R02404, EC 6.2.1.5). Catalysed by succinyl-CoA synthetase alpha subunit: sucD (MN200_11905); succinyl-CoA synthetase beta subunit: sucC (MN200_11910).

This pathway is C5-Branched dibasic acid metabolism - Acinetobacter sp. LUNF3.
KEGG pathway acif00660
Class: Metabolism > Carbohydrate metabolism
